Pyruvate metabolism - Alteromonas mediterranea UM7
KEGG pathway amai00620
Organism: Alteromonas mediterranea UM7 (Prokaryotes > Bacteria > other Gammaproteobacteria > Alteromonas)
Projected from a reference pathway through KEGG orthologs, so not all of it need apply to this organism.
Class: Metabolism > Carbohydrate metabolism

Pyruvate oxidation, pyruvate => acetyl-CoA (module M00307, complete in this genome)
1. Pyruvate + Thiamin diphosphate => 2-(alpha-Hydroxyethyl)thiamine diphosphate. Pyruvate + Thiamin diphosphate <=> 2-(alpha-Hydroxyethyl)thiamine diphosphate + CO2 (R00014, EC 1.2.4.1). Catalysed by pyruvate dehydrogenase E1 component: aceE (I635_14960).
2. 2-(alpha-Hydroxyethyl)thiamine diphosphate + Enzyme N6-(lipoyl)lysine <=> [Dihydrolipoyllysine-residue acetyltransferase] S-acetyldihydrolipoyllysine + Thiamin diphosphate (R03270, EC 1.2.4.1). Catalysed by pyruvate dehydrogenase E1 component: aceE.
3. [Dihydrolipoyllysine-residue acetyltransferase] S-acetyldihydrolipoyllysine <=> Acetyl-CoA + Enzyme N6-(dihydrolipoyl)lysine. Acetyl-CoA + Enzyme N6-(dihydrolipoyl)lysine <=> CoA + [Dihydrolipoyllysine-residue acetyltransferase] S-acetyldihydrolipoyllysine (R02569, EC 2.3.1.12). Catalysed by pyruvate dehydrogenase E2 component (dihydrolipoyllysine-residue acetyltransferase): I635_14955.
* Alternative to steps 1-3: Pyruvate => Acetyl-CoA. Pyruvate + CoA + NAD+ <=> Acetyl-CoA + CO2 + NADH + H+ (R00209, EC 1.2.1.104). Catalysed by pyruvate dehydrogenase E1 component: aceE; dihydrolipoyl dehydrogenase: I635_05965, I635_14950; pyruvate dehydrogenase E2 component (dihydrolipoyllysine-residue acetyltransferase): I635_14955.
4. Enzyme N6-(dihydrolipoyl)lysine <=> Enzyme N6-(lipoyl)lysine. Enzyme N6-(dihydrolipoyl)lysine + NAD+ <=> Enzyme N6-(lipoyl)lysine + NADH + H+ (R07618, EC 1.8.1.4). Catalysed by dihydrolipoyl dehydrogenase: I635_05965, I635_14950.

Phosphate acetyltransferase-acetate kinase pathway, acetyl-CoA => acetate (module M00579, complete in this genome)
1. Acetyl-CoA <=> Acetyl phosphate. Acetyl-CoA + Orthophosphate <=> CoA + Acetyl phosphate (R00230, EC 2.3.1.8). Catalysed by phosphate acetyltransferase: I635_07555.
2. Acetyl phosphate <=> Acetate. ATP + Acetate <=> ADP + Acetyl phosphate (R00315, EC 2.7.2.1). Catalysed by acetate kinase: I635_07550, I635_16620.

CAM (Crassulacean acid metabolism), dark (module M00168, complete in this genome)
1. Phosphoenolpyruvate + CO2 => Oxaloacetate. Orthophosphate + Oxaloacetate <=> H2O + Phosphoenolpyruvate + CO2 (R00345, EC 4.1.1.31). Catalysed by phosphoenolpyruvate carboxylase: I635_17350.
2. Oxaloacetate <=> (S)-Malate. (S)-Malate + NAD+ <=> Oxaloacetate + NADH + H+ (R00342, EC 1.1.1.37). Catalysed by malate dehydrogenase: I635_17370.

Further reactions
* (S)-Malate <=> Pyruvate + CO2. (S)-Malate + NADP+ <=> Pyruvate + CO2 + NADPH + H+ (R00216, EC 1.1.1.40). Catalysed by malate dehydrogenase (oxaloacetate-decarboxylating)(NADP+): I635_18250.
* Pyruvate <=> Phosphoenolpyruvate. ATP + Pyruvate + H2O <=> AMP + Phosphoenolpyruvate + Orthophosphate (R00199, EC 2.7.9.2). Catalysed by pyruvate, water dikinase: I635_09560.
* Phosphoenolpyruvate => Pyruvate. ATP + Pyruvate <=> ADP + Phosphoenolpyruvate (R00200, EC 2.7.1.40). Catalysed by pyruvate kinase: I635_12160, I635_12235, I635_20330.
* Acetate <=> Acetyl adenylate. ATP + Acetate <=> Diphosphate + Acetyl adenylate (R00316, EC 6.2.1.1). Catalysed by acetyl-CoA synthetase: I635_17485.
* Acetyl adenylate <=> Acetyl-CoA. Acetyl adenylate + CoA <=> AMP + Acetyl-CoA (R00236, EC 6.2.1.1). Catalysed by acetyl-CoA synthetase: I635_17485.
* Acetyl-CoA => Acetoacetyl-CoA. 2 Acetyl-CoA <=> CoA + Acetoacetyl-CoA (R00238, EC 2.3.1.16, 2.3.1.9). Catalysed by acetyl-CoA C-acetyltransferase: I635_09170, I635_08480.
* Acetyl-CoA => (S)-Malate. (S)-Malate + CoA <=> Acetyl-CoA + H2O + Glyoxylate (R00472, EC 2.3.3.9). Catalysed by malate synthase: I635_13940.
* (S)-Malate <=> Pyruvate. (S)-Malate + NAD+ <=> Pyruvate + CO2 + NADH + H+ (R00214, EC 1.1.1.38). Catalysed by malate dehydrogenase (oxaloacetate-decarboxylating): I635_02340.
* Acetyl-CoA => Malonyl-CoA. ATP + Acetyl-CoA + HCO3- <=> ADP + Orthophosphate + Malonyl-CoA (R00742, EC 6.4.1.2). Catalysed by acetyl-CoA carboxylase, biotin carboxylase subunit: I635_19365; acetyl-CoA carboxylase carboxyl transferase subunit alpha: I635_04875; acetyl-CoA carboxylase carboxyl transferase subunit beta: I635_12635; acetyl-CoA carboxylase biotin carboxyl carrier protein: I635_19360.
* Acetyl-CoA => alpha-Isopropylmalate. alpha-Isopropylmalate + CoA <=> Acetyl-CoA + 3-Methyl-2-oxobutanoic acid + H2O (R01213, EC 2.3.3.13). Catalysed by 2-isopropylmalate synthase: I635_04540.
* Pyruvate <=> (R)-Lactate. (R)-Lactate + Quinone <=> Pyruvate + Hydroquinone (R11591, EC 1.1.5.12). Catalysed by D-lactate dehydrogenase (quinone): I635_16530, I635_13210.
* (R)-Lactate <=> Pyruvate. (R)-Lactate + NAD+ <=> Pyruvate + NADH + H+ (R00704, EC 1.1.1.28). Catalysed by D-lactate dehydrogenase (quinone): I635_16530, I635_13210; D-lactate dehydrogenase: I635_10420.
* Oxaloacetate <=> Phosphoenolpyruvate. ATP + Oxaloacetate <=> ADP + Phosphoenolpyruvate + CO2 (R00341, EC 4.1.1.49). Catalysed by phosphoenolpyruvate carboxykinase (ATP): I635_19510.
* Phosphoenolpyruvate => Pyruvate. Nucleoside triphosphate + Pyruvate <=> NDP + Phosphoenolpyruvate (R02320, EC 2.7.1.40). Catalysed by pyruvate kinase: I635_12160, I635_12235, I635_20330.
* Oxaloacetate => Pyruvate. Oxaloacetate + 2 Sodium cation <=> Pyruvate + CO2 + 2 Sodium cation (R12212, EC 7.2.4.2). Catalysed by oxaloacetate decarboxylase (Na+ extruding) subunit alpha: I635_05470; oxaloacetate decarboxylase (Na+ extruding) subunit gamma: I635_05465; carboxybiotin decarboxylase: I635_05475.
* (S)-Malate <=> Fumarate. (S)-Malate <=> Fumarate + H2O (R01082, EC 4.2.1.2). Catalysed by fumarate hydratase, class I: I635_10615; fumarate hydratase, class II: I635_15815.
* (S)-Lactate => Pyruvate. (S)-Lactate + 2 Ferricytochrome c <=> Pyruvate + 2 Ferrocytochrome c + 2 H+ (R00196, EC 1.1.2.3). Catalysed by L-lactate dehydrogenase (cytochrome): lldD (I635_16525).
* Ethanol <=> Acetaldehyde. Ethanol + NADP+ <=> Acetaldehyde + NADPH + H+ (R00746, EC 1.1.1.2). Catalysed by alcohol/geraniol dehydrogenase (NADP+): I635_07690.
* Acetaldehyde <=> Acetate. Acetaldehyde + NAD+ + H2O <=> Acetate + NADH + H+ (R00710, EC 1.2.1.3). Catalysed by aldehyde dehydrogenase (NAD+): I635_02675.
* Acetaldehyde <=> Acetate. Acetaldehyde + NADP+ + H2O <=> Acetate + NADPH + H+ (R00711, EC 1.2.1.-). Catalysed by aldehyde dehydrogenase: I635_16465.
* Ethanol <=> Acetaldehyde. Ethanol + NAD+ <=> Acetaldehyde + NADH + H+ (R00754, EC 1.1.1.1). Catalysed by S-(hydroxymethyl)glutathione dehydrogenase / alcohol dehydrogenase: I635_15410.
* (R)-S-Lactoylglutathione => (R)-Lactate. (R)-S-Lactoylglutathione + H2O <=> Glutathione + (R)-Lactate (R01736, EC 3.1.2.6). Catalysed by hydroxyacylglutathione hydrolase: I635_12495, I635_10530, I635_17180.
* (R)-S-Lactoylglutathione <=> Methylglyoxal. (R)-S-Lactoylglutathione <=> Glutathione + Methylglyoxal (R02530, EC 4.4.1.5). Catalysed by lactoylglutathione lyase: I635_06455, I635_14420.
* Ethanol <=> Acetaldehyde. Ethanol + 2 Ferricytochrome c <=> 2 Ferrocytochrome c + Acetaldehyde + 2 H+ (R05198, EC 1.1.2.8). Catalysed by alcohol dehydrogenase (cytochrome c): I635_16370.

Compounds on the reference map, across all species
Pyruvate; Acetyl-CoA; Acetate; Oxaloacetate; Succinate; Formate; Thiamin diphosphate; Phosphoenolpyruvate; Malonyl-CoA; Acetaldehyde; Fumarate; (S)-Malate; (S)-Lactate; Acetyl phosphate; (R)-Lactate; Acetoacetyl-CoA; (S)-Lactaldehyde; Ethanol; Methylglyoxal; (R)-Lactaldehyde; (R)-2-Hydroxybutane-1,2,4-tricarboxylate; (R)-2-Ethylmalate; alpha-Isopropylmalate; Acetylenedicarboxylate; (R)-S-Lactoylglutathione; 2-Hydroxyethylenedicarboxylate; 2-(alpha-Hydroxyethyl)thiamine diphosphate; Acetyl adenylate; 2-Propylmalate; Enzyme N6-(lipoyl)lysine; Enzyme N6-(dihydrolipoyl)lysine; [Dihydrolipoyllysine-residue acetyltransferase] S-acetyldihydrolipoyllysine

Modules complete in this genome
* Phosphate acetyltransferase-acetate kinase pathway, acetyl-CoA => acetate (M00579)
* CAM (Crassulacean acid metabolism), dark (M00168)
* Pyruvate oxidation, pyruvate => acetyl-CoA (M00307)

Related pathways
* Glycolysis / Gluconeogenesis; Citrate cycle (TCA cycle); Fatty acid biosynthesis; Alanine, aspartate and glutamate metabolism; Glycine, serine and threonine metabolism; Valine, leucine and isoleucine biosynthesis; Lysine biosynthesis; Glyoxylate and dicarboxylate metabolism; Propanoate metabolism; Butanoate metabolism; Nicotinate and nicotinamide metabolism
